Fatty acid activation in an organism or community that the file does not name
Subsystem of NT5002 (franciscozorrilla/melanie_screen_GEMs), a genome-scale metabolic model of an organism or community that the file does not name. It holds 3 reactions and 3 genes.
The model file names no subsystems; reactions are grouped by the subsystem or pathway that their identifiers have in BiGG, VMH, KEGG or MetaCyc, so a group may be only a fragment of its pathway.

1. Fatty acid  CoA ligase  hexadecanoate, EC 6.2.1.3
   ATP + CoA + Hexadecanoate (n-C16:0) => AMP + Palmitoyl-CoA (n-C16:0CoA) + Diphosphate  (cytosol)
   Genes: NZ_CP072255_1_1039 or NZ_CP072255_1_3173 or NZ_CP072255_1_3325

2. Fatty acid  CoA ligase  hexadecenoate
   ATP + CoA + Hexadecenoate (n-C16:1) => AMP + Hexadecenoyl-CoA (n-C16:1CoA) + Diphosphate  (cytosol)
   Genes: NZ_CP072255_1_1039 or NZ_CP072255_1_3325

3. Fatty acid  CoA ligase  octadecenoate
   ATP + CoA + Octadecenoate (n-C18:1) => AMP + Octadecenoyl-CoA (n-C18:1CoA) + Diphosphate  (cytosol)
   Genes: NZ_CP072255_1_1039 or NZ_CP072255_1_3325

Genes: NZ_CP072255_1_1039, NZ_CP072255_1_3173, NZ_CP072255_1_3325